Path2Models BMID000000142691: C5-Branched dibasic acid metabolism
Organism: Synechococcus sp. (strain ATCC 27167 / PCC 6312)
5 reactions and 7 genes.
The model assigns no subsystems; reactions are grouped by the KEGG pathway of their KEGG reaction, so a group may be only a fragment of its pathway. Arrows are two-way because the pipeline did not curate directions.

1. R03898, EC 4.2.1.35
   H2O + citraconate(2-) <-> D-erythro-3-methylmalate(2-)  (intracellular)
   Genes: Syn6312_1559 or Syn6312_2270

2. (2R,3S)-3-methylmalate:NAD+ oxidoreductase, EC 1.1.1.85, 1.1.1.n5
   NADH(2-) + CO(2) + 2-oxobutanoate <-> D-erythro-3-methylmalate(2-) + NAD(+)  (intracellular)
   Genes: Syn6312_0612

3. (R)-2-Methylmalate hydro-lyase, EC 4.2.1.35
   H2O + citraconate(2-) <-> D-citramalate(2-)  (intracellular)
   Genes: Syn6312_1559 or Syn6312_2270

4. pyruvate:pyruvate acetaldehydetransferase (decarboxylating), EC 2.2.1.6, 4.1.3.18
   H(+) + 2 pyruvate <-> CO(2) + 2-acetyllactate  (intracellular)
   Genes: Syn6312_0162 or Syn6312_1427 or Syn6312_3243

5. 2-Acetolactate carboxy-lyase, EC 4.1.1.5
   H(+) + 2-acetyllactate <-> CO(2) + (R)-acetoin  (intracellular)
   Genes: Syn6312_3717

Genes: Syn6312_1559, Syn6312_2270, Syn6312_0612, Syn6312_0162, Syn6312_1427, Syn6312_3243, Syn6312_3717